KBase model GCF_000819445.1: Benzoate degradation
Organism: Corynebacterium humireducens NBRC 106098 = DSM 45392
6 reactions and 8 genes.
The model file names no subsystems; reactions are grouped by the subsystem or pathway that their identifiers have in BiGG, VMH, KEGG or MetaCyc, so a group may be only a fragment of its pathway.

1. (S)-3-Hydroxybutanoyl-CoA:NADP+ oxidoreductase, EC 1.1.1.157
   NADP + (S)-3-Hydroxybutyryl-CoA <-> NADPH + H+ + Acetoacetyl-CoA  (cytosol)
   Genes: B842_RS12730

2. Catechol:oxygen 1,2-oxidoreductase(decyclizing), EC 1.13.11.1
   O2 + Catechol -> 2 H+ + cis,cis-Muconate  (cytosol)
   Genes: B842_RS10345

3. Protocatechuate:oxygen 3,4-oxidoreductase (decyclizing), EC 1.13.11.3
   O2 + Protocatechuate -> 2 H+ + 3-Carboxy-cis,cis-muconate  (cytosol)
   Genes: B842_RS10320 or B842_RS10325

4. 2-Carboxy-2,5-dihydro-5-oxofuran-2-acetate lyase (decyclizing), EC 5.5.1.2
   4-Carboxymuconolactone <-> H+ + 3-Carboxy-cis,cis-muconate  (cytosol)
   Genes: B842_RS10315

5. 4-Carboxymuconolactone carboxy-lyase, EC 4.1.1.44
   H+ + 4-Carboxymuconolactone -> CO2 + 3-oxoadipate-enol-lactone  (cytosol)
   Genes: B842_RS05950 and B842_RS10310

6. 4-Carboxymethylbut-3-en-4-olide enol-lactonohydrolase, EC 3.1.1.24
   H2O + 3-oxoadipate-enol-lactone -> H+ + 3-Oxoadipate  (cytosol)
   Genes: B842_RS10250